Pathway: Teichoic acid biosynthesis - Stenotrophomonas sp. Pemsol
KEGG pathway steo00552
Organism: Stenotrophomonas sp. Pemsol (Prokaryotes > Bacteria > other Gammaproteobacteria > Stenotrophomonas)
The steps and any description are KEGG's general ones. This genome's genes are matched to them by orthology.
Only part of this genome's gene assignments is listed here.
Class: Metabolism > Glycan biosynthesis and metabolism

[Reactions]
  di-trans,poly-cis-Undecaprenyl diphosphate => di-trans,poly-cis-Undecaprenyl phosphate. di-trans,poly-cis-Undecaprenyl diphosphate + H2O <=> di-trans,poly-cis-Undecaprenyl phosphate + Orthophosphate (R05627, EC 3.6.1.27). Catalysed by undecaprenyl-diphosphatase: PEM_18910; undecaprenyl-diphosphatase: PEM_02640.
